A KEGG organism pathway
Organism: Xenorhabdus nematophila ATCC 19061 (Prokaryotes > Bacteria > Enterobacteria > Xenorhabdus) (part 3 of 3)
Derived from the reference map by orthology, which does not show that the pathway is active here.

## Further reactions
Phosphatidylserine <=> Phosphatidylethanolamine. Phosphatidylserine <=> Phosphatidylethanolamine + CO2 (R02055, EC 4.1.1.65). Catalysed by phosphatidylserine decarboxylase: psd (XNC1_0433).
Phosphatidate <=> CDP-diacylglycerol. CTP + Phosphatidate <=> Diphosphate + CDP-diacylglycerol (R01799, EC 2.7.7.41). Catalysed by phosphatidate cytidylyltransferase: cdsA (XNC1_4000).
Phosphatidate <=> 1-Acyl-sn-glycerol 3-phosphate. Phosphatidate + CoA <=> 1-Acyl-sn-glycerol 3-phosphate + Acyl-CoA (R02241, EC 2.3.1.51). Catalysed by 1-acyl-sn-glycerol-3-phosphate acyltransferase: plsC (XNC1_4071).
1,2-Diacyl-sn-glycerol <=> Phosphatidate. ATP + 1,2-Diacyl-sn-glycerol <=> ADP + Phosphatidate (R02240, EC 2.7.1.107). Catalysed by diacylglycerol kinase (ATP): dgkA (XNC1_3936).
ADP <=> ATP. ATP + NDP <=> ADP + Nucleoside triphosphate (R00331, EC 2.7.4.6). Catalysed by nucleoside-diphosphate kinase: ndk (XNC1_3311).
L-Glutamate 5-semialdehyde <=> L-Glutamyl 5-phosphate. L-Glutamate 5-semialdehyde + Orthophosphate + NADP+ <=> L-Glutamyl 5-phosphate + NADPH + H+ (R03313, EC 1.2.1.41). Catalysed by glutamate-5-semialdehyde dehydrogenase: proA (XNC1_1256).
N-Acetyl-L-glutamate 5-semialdehyde <=> N-Acetyl-L-glutamate 5-phosphate. N-Acetyl-L-glutamate 5-semialdehyde + Orthophosphate + NADP+ <=> N-Acetyl-L-glutamate 5-phosphate + NADPH + H+ (R03443, EC 1.2.1.38). Catalysed by N-acetyl-gamma-glutamyl-phosphate reductase: argC (XNC1_0268).
sn-Glycerol 3-phosphate <=> Glycerone phosphate. sn-Glycerol 3-phosphate + NAD+ <=> Glycerone phosphate + NADH + H+ (R00842, EC 1.1.1.94). Catalysed by glycerol-3-phosphate dehydrogenase (NAD(P)+): gpsA (XNC1_0141).
sn-Glycerol 3-phosphate <=> Glycerone phosphate. sn-Glycerol 3-phosphate + NADP+ <=> Glycerone phosphate + NADPH + H+ (R00844, EC 1.1.1.94). Catalysed by glycerol-3-phosphate dehydrogenase (NAD(P)+): gpsA.
sn-Glycerol 3-phosphate <=> Glycerone phosphate. sn-Glycerol 3-phosphate + FAD <=> Glycerone phosphate + FADH2 (R00848, EC 1.1.5.3). Catalysed by glycerol-3-phosphate dehydrogenase: glpD (XNC1_4469).
sn-Glycerol 3-phosphate <=> 1-Acyl-sn-glycerol 3-phosphate. sn-Glycerol 3-phosphate + Acyl-CoA <=> 1-Acyl-sn-glycerol 3-phosphate + CoA (R00851, EC 2.3.1.15). Catalysed by glycerol-3-phosphate O-acyltransferase: plsB (XNC1_3937).
sn-Glycerol 3-phosphate <=> 1-Acyl-sn-glycerol 3-phosphate. Acyl phosphate + sn-Glycerol 3-phosphate <=> 1-Acyl-sn-glycerol 3-phosphate + Orthophosphate (R12241, EC 2.3.1.275). Catalysed by acyl phosphate:glycerol-3-phosphate acyltransferase: ygiH (XNC1_4090).
D-Ribulose 5-phosphate <=> D-Xylulose 5-phosphate (R01529, EC 5.1.3.1). Catalysed by ribulose-phosphate 3-epimerase: rpe (XNC1_0058).
2-Polyprenyl-6-methoxyphenol <=> 2-Polyprenyl-6-methoxy-1,4-benzoquinone. 2-Polyprenyl-6-methoxyphenol + Oxygen <=> 2-Polyprenyl-6-methoxy-1,4-benzoquinone + H2O (R08773, EC 1.14.13.-). Catalysed by 2-octaprenyl-6-methoxyphenol hydroxylase: ubiH.
2-Polyprenyl-6-methoxy-1,4-benzoquinone <=> 2-Polyprenyl-3-methyl-6-methoxy-1,4-benzoquinone. 2-Polyprenyl-6-methoxy-1,4-benzoquinone + S-Adenosyl-L-methionine <=> 2-Polyprenyl-3-methyl-6-methoxy-1,4-benzoquinone + S-Adenosyl-L-homocysteine (R08774). Catalysed by demethylmenaquinone methyltransferase / 2-methoxy-6-polyprenyl-1,4-benzoquinol methylase: ubiE.
2-Polyprenyl-3-methyl-6-methoxy-1,4-benzoquinone <=> 2-Polyprenyl-3-methyl-5-hydroxy-6-methoxy-1,4-benzoquinone. 2-Polyprenyl-3-methyl-6-methoxy-1,4-benzoquinone + Reduced acceptor + Oxygen <=> 2-Polyprenyl-3-methyl-5-hydroxy-6-methoxy-1,4-benzoquinone + Acceptor + H2O (R08775, EC 1.14.13.-). Catalysed by 3-demethoxyubiquinol 3-hydroxylase: ubiF.
D-Fructose 6-phosphate <=> D-Fructose 1,6-bisphosphate. ATP + D-Fructose 6-phosphate <=> ADP + D-Fructose 1,6-bisphosphate (R00756, EC 2.7.1.11). Catalysed by 6-phosphofructokinase 1: pfkA (XNC1_0100).
D-Fructose 1,6-bisphosphate <=> Glycerone phosphate + D-Glyceraldehyde 3-phosphate (R01068, EC 4.1.2.13). Catalysed by fructose-bisphosphate aldolase, class II: fbaA (XNC1_3025); fructose-bisphosphate aldolase, class I: fbaB (XNC1_2688).
D-Glyceraldehyde 3-phosphate <=> Glycerone phosphate (R01015, EC 5.3.1.1). Catalysed by triosephosphate isomerase (TIM): tpiA (XNC1_0208).
D-Glyceraldehyde 3-phosphate <=> 3-Phospho-D-glyceroyl phosphate. D-Glyceraldehyde 3-phosphate + Orthophosphate + NAD+ <=> 3-Phospho-D-glyceroyl phosphate + NADH + H+ (R01061, EC 1.2.1.12). Catalysed by glyceraldehyde 3-phosphate dehydrogenase (phosphorylating): gapA (XNC1_2510).
D-Glyceraldehyde 3-phosphate + D-Fructose 6-phosphate <=> D-Erythrose 4-phosphate + D-Xylulose 5-phosphate. D-Fructose 6-phosphate + D-Glyceraldehyde 3-phosphate <=> D-Erythrose 4-phosphate + D-Xylulose 5-phosphate (R01067, EC 2.2.1.1). Catalysed by transketolase: tktA (XNC1_3028).
D-Glyceraldehyde 3-phosphate + Sedoheptulose 7-phosphate <=> D-Xylulose 5-phosphate + D-Ribose 5-phosphate. Sedoheptulose 7-phosphate + D-Glyceraldehyde 3-phosphate <=> D-Ribose 5-phosphate + D-Xylulose 5-phosphate (R01641, EC 2.2.1.1). Catalysed by transketolase: tktA.
D-Ribose 5-phosphate <=> 5-Phospho-alpha-D-ribose 1-diphosphate. ATP + D-Ribose 5-phosphate <=> AMP + 5-Phospho-alpha-D-ribose 1-diphosphate (R01049, EC 2.7.6.1). Catalysed by ribose-phosphate pyrophosphokinase: prs (XNC1_2107).
D-Ribose 5-phosphate <=> D-Ribulose 5-phosphate (R01056, EC 5.3.1.6). Catalysed by ribose 5-phosphate isomerase A: rpiA (XNC1_1098).
D-Glyceraldehyde 3-phosphate + Sedoheptulose 7-phosphate <=> D-Erythrose 4-phosphate + D-Fructose 6-phosphate. Sedoheptulose 7-phosphate + D-Glyceraldehyde 3-phosphate <=> D-Erythrose 4-phosphate + D-Fructose 6-phosphate (R08575, EC 2.2.1.2). Catalysed by transaldolase: talB (XNC1_0703).
D-Fructose 6-phosphate <=> D-Fructose 1,6-bisphosphate. D-Fructose 1,6-bisphosphate + H2O <=> D-Fructose 6-phosphate + Orthophosphate (R00762, EC 3.1.3.11). Catalysed by fructose-1,6-bisphosphatase I: fbp (XNC1_0482).
2-Oxoadipate <=> Glutaryl-CoA. 2-Oxoadipate + CoA + NAD+ <=> Glutaryl-CoA + CO2 + NADH + H+ (R01933, EC 1.2.1.-). Catalysed by dihydrolipoyl dehydrogenase: lpd; 2-oxoglutarate dehydrogenase E2 component (dihydrolipoamide succinyltransferase): sucB.
Indole <=> L-Tryptophan. L-Serine + Indole <=> L-Tryptophan + H2O (R00674, EC 4.2.1.20). Catalysed by tryptophan synthase alpha chain: trpA; tryptophan synthase beta chain: trpB.
L-Arginine <=> Agmatine. L-Arginine <=> Agmatine + CO2 (R00566, EC 4.1.1.19). Catalysed by arginine decarboxylase: adiA (XNC1_2066); arginine decarboxylase: speA (XNC1_1025).
Agmatine <=> Putrescine. Agmatine + H2O <=> Putrescine + Urea (R01157, EC 3.5.3.11). Catalysed by agmatinase: speB (XNC1_1027).
Propanoyl-CoA <=> (S)-Methylmalonyl-CoA. ATP + Propanoyl-CoA + HCO3- <=> ADP + Orthophosphate + (S)-Methylmalonyl-CoA (R01859, EC 6.4.1.3). Catalysed by acetyl-CoA/propionyl-CoA/long-chain acyl-CoA carboxylase, biotin carboxylase, biotin carboxyl carrier protein: accA.
Prephenate <=> 3-(4-Hydroxyphenyl)pyruvate. Prephenate + NAD+ <=> 3-(4-Hydroxyphenyl)pyruvate + CO2 + NADH + H+ (R01728, EC 1.3.1.12). Catalysed by chorismate mutase / prephenate dehydrogenase: tyrA.
Isocitrate <=> Oxalosuccinate. Isocitrate + NADP+ <=> Oxalosuccinate + NADPH + H+ (R01899, EC 1.1.1.42). Catalysed by isocitrate dehydrogenase: icd (XNC1_2703).
Oxalosuccinate <=> 2-Oxoglutarate. Oxalosuccinate <=> 2-Oxoglutarate + CO2 (R00268, EC 1.1.1.42). Catalysed by isocitrate dehydrogenase: icd.
(S)-Malate <=> Fumarate. (S)-Malate <=> Fumarate + H2O (R01082, EC 4.2.1.2). Catalysed by fumarate hydratase, class II: fumC (XNC1_2314).
D-Glucose 1-phosphate <=> alpha-D-Glucose 6-phosphate (R00959, EC 5.4.2.2). Catalysed by phosphoglucomutase: pgm (XNC1_1387).
alpha-D-Glucose 6-phosphate <=> beta-D-Glucose 6-phosphate (R02739, EC 5.1.3.15, 5.3.1.9). Catalysed by glucose-6-phosphate 1-epimerase: XNC1_2511; glucose-6-phosphate isomerase: pgi (XNC1_3940).
beta-D-Glucose 6-phosphate <=> D-Glucono-1,5-lactone 6-phosphate. beta-D-Glucose 6-phosphate + NADP+ <=> D-Glucono-1,5-lactone 6-phosphate + NADPH + H+ (R02736, EC 1.1.1.363, 1.1.1.49). Catalysed by glucose-6-phosphate 1-dehydrogenase: zwf (XNC1_2174).
D-Glucono-1,5-lactone 6-phosphate <=> 6-Phospho-D-gluconate. D-Glucono-1,5-lactone 6-phosphate + H2O <=> 6-Phospho-D-gluconate (R02035, EC 3.1.1.31). Catalysed by 6-phosphogluconolactonase: ybhE (XNC1_1437).
6-Phospho-D-gluconate <=> D-Ribulose 5-phosphate. 6-Phospho-D-gluconate + NADP+ <=> D-Ribulose 5-phosphate + CO2 + NADPH + H+ (R01528, EC 1.1.1.44). Catalysed by 6-phosphogluconate dehydrogenase: gnd (XNC1_1504).
6-Phospho-D-gluconate <=> D-Ribulose 5-phosphate. 6-Phospho-D-gluconate + NAD+ <=> D-Ribulose 5-phosphate + CO2 + NADH + H+ (R10221, EC 1.1.1.343). Catalysed by 6-phosphogluconate dehydrogenase: gnd.
beta-D-Glucose 6-phosphate <=> D-Glucono-1,5-lactone 6-phosphate. beta-D-Glucose 6-phosphate + NAD+ <=> D-Glucono-1,5-lactone 6-phosphate + NADH + H+ (R10907, EC 1.1.1.363). Catalysed by glucose-6-phosphate 1-dehydrogenase: zwf.
alpha-D-Glucose 6-phosphate <=> beta-D-Fructose 6-phosphate (R02740, EC 5.3.1.9). Catalysed by glucose-6-phosphate isomerase: pgi.
alpha-D-Glucose 6-phosphate <=> D-Fructose 6-phosphate (R13199, EC 5.3.1.9). Catalysed by glucose-6-phosphate isomerase: pgi.
D-Glucose 1-phosphate <=> D-Glucose 6-phosphate (R08639, EC 5.4.2.2). Catalysed by phosphoglucomutase: pgm.
D-Glucose 6-phosphate <=> D-Glucose. ATP + D-Glucose <=> ADP + D-Glucose 6-phosphate (R00299, EC 2.7.1.2). Catalysed by glucokinase: glk (XNC1_3909).
D-Gluconic acid <=> 6-Phospho-D-gluconate. ATP + D-Gluconic acid <=> ADP + 6-Phospho-D-gluconate (R01737, EC 2.7.1.12). Catalysed by gluconokinase: gntK (XNC1_2944).
D-Glucose 6-phosphate <=> D-Fructose 6-phosphate (R00771, EC 5.3.1.9). Catalysed by glucose-6-phosphate isomerase: pgi.
1D-myo-Inositol 3-phosphate <=> myo-Inositol. 1D-myo-Inositol 3-phosphate + H2O <=> myo-Inositol + Orthophosphate (R01187, EC 3.1.3.25). Catalysed by myo-inositol-1(or 4)-monophosphatase: suhB (XNC1_3294).
myo-Inositol <=> 2,4,6/3,5-Pentahydroxycyclohexanone. myo-Inositol + NAD+ <=> 2,4,6/3,5-Pentahydroxycyclohexanone + NADH + H+ (R01183, EC 1.1.1.18). Catalysed by myo-inositol 2-dehydrogenase / D-chiro-inositol 1-dehydrogenase: XNC1_2983.
Starch <=> D-Glucose 1-phosphate. Starch + Orthophosphate <=> Amylose + D-Glucose 1-phosphate (R02111, EC 2.4.1.1). Catalysed by glycogen phosphorylase: malP (XNC1_4285); 4-alpha-glucanotransferase: malQ (XNC1_4286); pullulanase: XNC1_1393.
L-Homoserine <=> O-Succinyl-L-homoserine. Succinyl-CoA + L-Homoserine <=> CoA + O-Succinyl-L-homoserine (R01777, EC 2.3.1.46). Catalysed by homoserine O-succinyltransferase/O-acetyltransferase: metA (XNC1_3973).
O-Succinyl-L-homoserine <=> Succinate + L-Cystathionine. O-Succinyl-L-homoserine + L-Cysteine <=> L-Cystathionine + Succinate (R03260, EC 2.5.1.48). Catalysed by cystathionine gamma-synthase: metB (XNC1_0227).
Succinate <=> Succinyl-CoA. ATP + Succinate + CoA <=> ADP + Orthophosphate + Succinyl-CoA (R00405, EC 6.2.1.5). Catalysed by succinyl-CoA synthetase alpha subunit: sucD (XNC1_1412); succinyl-CoA synthetase beta subunit: sucC (XNC1_1411).
Succinate <=> Fumarate. Quinone + Succinate <=> Hydroquinone + Fumarate (R02164, EC 1.3.5.1). Catalysed by succinate dehydrogenase flavoprotein subunit: sdhA (XNC1_1407); succinate dehydrogenase iron-sulfur subunit: sdhB (XNC1_1408); succinate dehydrogenase cytochrome b subunit: sdhC (XNC1_1405); succinate dehydrogenase membrane anchor subunit: sdhD (XNC1_1406); succinate dehydrogenase flavoprotein subunit: frdA (XNC1_0638); succinate dehydrogenase iron-sulfur subunit: frdB (XNC1_0637); succinate dehydrogenase subunit C: frdC (XNC1_0636); succinate dehydrogenase subunit D: frdD (XNC1_0635).
L-Threonine <=> 2-Oxobutanoate. L-Threonine <=> 2-Oxobutanoate + Ammonia (R00996, EC 4.3.1.19). Catalysed by threonine dehydratase: ilvA.
Penicillin <=> Penicilloic acid. Penicillin + H2O <=> Penicilloic acid (R06363, EC 3.5.2.6). Catalysed by beta-lactamase class A: XNC1_2406.
Fe-coproporphyrin III <=> Coproporphyrin III. Fe-coproporphyrin III + 2 H+ <=> Coproporphyrin III + Fe2+ (R11329, EC 4.99.1.9). Catalysed by protoporphyrin/coproporphyrin ferrochelatase: hemH.
Aminofructose 6-phosphate <=> Iminoerythrose 4-phosphate. Aminofructose 6-phosphate + D-Ribose 5-phosphate <=> Iminoerythrose 4-phosphate + Sedoheptulose 7-phosphate (R06590, EC 2.2.1.1). Catalysed by transketolase: tktA.
AMP <=> ADP. ATP + AMP <=> 2 ADP (R00127, EC 2.7.4.3). Catalysed by adenylate kinase: adk (XNC1_0949).
IMP <=> 1-(5'-Phosphoribosyl)-5-formamido-4-imidazolecarboxamide. IMP + H2O <=> 1-(5'-Phosphoribosyl)-5-formamido-4-imidazolecarboxamide (R01127, EC 3.5.4.10). Catalysed by phosphoribosylaminoimidazolecarboxamide formyltransferase / IMP cyclohydrolase: purH (XNC1_0624).
IMP <=> Xanthosine 5'-phosphate. IMP + NAD+ + H2O <=> Xanthosine 5'-phosphate + NADH + H+ (R01130, EC 1.1.1.205). Catalysed by IMP dehydrogenase: guaB (XNC1_1955).
Xanthosine 5'-phosphate <=> Xanthine. Xanthosine 5'-phosphate + Diphosphate <=> Xanthine + 5-Phospho-alpha-D-ribose 1-diphosphate (R02142, EC 2.4.2.22, 2.4.2.8). Catalysed by hypoxanthine phosphoribosyltransferase: hpt (XNC1_0911); xanthine phosphoribosyltransferase: gpt (XNC1_1252).
Xanthosine 5'-phosphate <=> Xanthosine. Xanthosine 5'-phosphate + H2O <=> Xanthosine + Orthophosphate (R02719, EC 3.1.3.5). Catalysed by 5'/3'-nucleotidase: surE (XNC1_3849); 5'-nucleotidase / UDP-sugar diphosphatase: ushA (XNC1_0942).
Xanthosine <=> Xanthine. Xanthosine + Orthophosphate <=> Xanthine + alpha-D-Ribose 1-phosphate (R02297, EC 2.4.2.1). Catalysed by purine-nucleoside phosphorylase: deoD (XNC1_3804).
L-Asparagine <=> L-Aspartate. ATP + L-Aspartate + Ammonia <=> AMP + Diphosphate + L-Asparagine (R00483, EC 6.3.1.1). Catalysed by aspartate--ammonia ligase: asnA (XNC1_0037).
L-Asparagine <=> L-Aspartate. L-Asparagine + H2O <=> L-Aspartate + Ammonia (R00485, EC 3.5.1.1). Catalysed by L-asparaginase: ansB (XNC1_1560), ansA (XNC1_2500).
Sulfate <=> Adenylyl sulfate. ATP + Sulfate <=> Diphosphate + Adenylyl sulfate (R00529, EC 2.7.7.4). Catalysed by bifunctional enzyme CysN/CysC: nodQ (XNC1_3493); sulfate adenylyltransferase subunit 1: cysN (XNC1_3855); sulfate adenylyltransferase subunit 2: nodP (XNC1_3494), cysD (XNC1_3856).
N-Acetylornithine <=> L-Ornithine. N-Acetylornithine + H2O <=> Acetate + L-Ornithine (R00669, EC 3.5.1.16). Catalysed by acetylornithine deacetylase: argE (XNC1_0267).
Ethanol <=> Acetaldehyde. Ethanol + NAD+ <=> Acetaldehyde + NADH + H+ (R00754, EC 1.1.1.1). Catalysed by S-(hydroxymethyl)glutathione dehydrogenase / alcohol dehydrogenase: adhC (XNC1_2054); acetaldehyde dehydrogenase / alcohol dehydrogenase: adhE (XNC1_2481); alcohol dehydrogenase: yiaY (XNC1_1507).
5-Phosphoribosylamine <=> 5-Phospho-alpha-D-ribose 1-diphosphate. 5-Phosphoribosylamine + Diphosphate + L-Glutamate <=> L-Glutamine + 5-Phospho-alpha-D-ribose 1-diphosphate + H2O (R01072, EC 2.4.2.14). Catalysed by amidophosphoribosyltransferase: purF (XNC1_3160).
L-Leucine <=> 4-Methyl-2-oxopentanoate. L-Leucine + 2-Oxoglutarate <=> 4-Methyl-2-oxopentanoate + L-Glutamate (R01090, EC 2.6.1.42). Catalysed by branched-chain amino acid aminotransferase: ilvE.
Butanoyl-CoA <=> Crotonoyl-CoA. Butanoyl-CoA + FAD <=> FADH2 + Crotonoyl-CoA (R01175, EC 1.3.3.6). Catalysed by acyl-CoA oxidase: XNC1_0653.
beta-D-Glucose <=> beta-D-Glucose 6-phosphate. ATP + beta-D-Glucose <=> ADP + beta-D-Glucose 6-phosphate (R01600, EC 2.7.1.2). Catalysed by glucokinase: glk.
Apo-[acyl-carrier protein] <=> Acyl-carrier protein. CoA + Apo-[acyl-carrier protein] <=> Adenosine 3',5'-bisphosphate + Acyl-carrier protein (R01625, EC 2.7.8.7). Catalysed by holo-[acyl-carrier protein] synthase: acpS (XNC1_3277); enterobactin synthetase component D / holo-[acyl-carrier protein] synthase: XNC1_1028.
alpha-D-Glucose <=> alpha-D-Glucose 6-phosphate. ATP + alpha-D-Glucose <=> ADP + alpha-D-Glucose 6-phosphate (R01786, EC 2.7.1.2). Catalysed by glucokinase: glk.
(S)-3-Hydroxybutanoyl-CoA <=> Acetoacetyl-CoA. (S)-3-Hydroxybutanoyl-CoA + NAD+ <=> Acetoacetyl-CoA + NADH + H+ (R01975, EC 1.1.1.35). Catalysed by 3-hydroxyacyl-CoA dehydrogenase / enoyl-CoA hydratase / 3-hydroxybutyryl-CoA epimerase: fadJ (XNC1_3194); 3-hydroxyacyl-CoA dehydrogenase / enoyl-CoA hydratase / 3-hydroxybutyryl-CoA epimerase / enoyl-CoA isomerase: fadB (XNC1_3875).
N-Acetylornithine <=> N-Acetyl-L-glutamate 5-semialdehyde. N-Acetylornithine + 2-Oxoglutarate <=> N-Acetyl-L-glutamate 5-semialdehyde + L-Glutamate (R02283, EC 2.6.1.11). Catalysed by acetylornithine/N-succinyldiaminopimelate aminotransferase: argD (XNC1_4336).
(S)-3-Hydroxybutanoyl-CoA <=> Crotonoyl-CoA. (S)-3-Hydroxybutanoyl-CoA <=> Crotonoyl-CoA + H2O (R03026, EC 4.2.1.17). Catalysed by enoyl-CoA hydratase: paaF (XNC1_4621); 3-hydroxyacyl-CoA dehydrogenase / enoyl-CoA hydratase / 3-hydroxybutyryl-CoA epimerase: fadJ; 3-hydroxyacyl-CoA dehydrogenase / enoyl-CoA hydratase / 3-hydroxybutyryl-CoA epimerase / enoyl-CoA isomerase: fadB.
5-Phosphoribosylamine <=> 5'-Phosphoribosylglycinamide. ATP + 5-Phosphoribosylamine + Glycine <=> ADP + Orthophosphate + 5'-Phosphoribosylglycinamide (R04144, EC 6.3.4.13). Catalysed by phosphoribosylamine---glycine ligase: purD (XNC1_0623).
5'-Phosphoribosylglycinamide <=> 5'-Phosphoribosyl-N-formylglycinamide. 10-Formyltetrahydrofolate + 5'-Phosphoribosylglycinamide <=> Tetrahydrofolate + 5'-Phosphoribosyl-N-formylglycinamide (R04325, EC 2.1.2.2). Catalysed by phosphoribosylglycinamide formyltransferase 1: purN (XNC1_2674), XNC1_4239.
5'-Phosphoribosyl-N-formylglycinamide <=> 2-(Formamido)-N1-(5'-phosphoribosyl)acetamidine. ATP + 5'-Phosphoribosyl-N-formylglycinamide + L-Glutamine + H2O <=> ADP + Orthophosphate + 2-(Formamido)-N1-(5'-phosphoribosyl)acetamidine + L-Glutamate (R04463, EC 6.3.5.3). Catalysed by phosphoribosylformylglycinamidine synthase: purL (XNC1_3285).
2-(Formamido)-N1-(5'-phosphoribosyl)acetamidine <=> Aminoimidazole ribotide. ATP + 2-(Formamido)-N1-(5'-phosphoribosyl)acetamidine <=> ADP + Orthophosphate + Aminoimidazole ribotide (R04208, EC 6.3.3.1). Catalysed by phosphoribosylformylglycinamidine cyclo-ligase: purM (XNC1_2673).
Aminoimidazole ribotide <=> 5-Carboxyamino-1-(5-phospho-D-ribosyl)imidazole. ATP + Aminoimidazole ribotide + HCO3- <=> ADP + Orthophosphate + 5-Carboxyamino-1-(5-phospho-D-ribosyl)imidazole (R07404, EC 6.3.4.18). Catalysed by 5-(carboxyamino)imidazole ribonucleotide synthase: purK (XNC1_0923).
5-Carboxyamino-1-(5-phospho-D-ribosyl)imidazole <=> 1-(5-Phospho-D-ribosyl)-5-amino-4-imidazolecarboxylate (R07405, EC 5.4.99.18). Catalysed by 5-(carboxyamino)imidazole ribonucleotide mutase: purE (XNC1_0922).
1-(5-Phospho-D-ribosyl)-5-amino-4-imidazolecarboxylate <=> 1-(5'-Phosphoribosyl)-5-amino-4-(N-succinocarboxamide)-imidazole. ATP + 1-(5-Phospho-D-ribosyl)-5-amino-4-imidazolecarboxylate + L-Aspartate <=> ADP + Orthophosphate + 1-(5'-Phosphoribosyl)-5-amino-4-(N-succinocarboxamide)-imidazole (R04591, EC 6.3.2.6). Catalysed by phosphoribosylaminoimidazole-succinocarboxamide synthase: purC (XNC1_2661).
1-(5'-Phosphoribosyl)-5-amino-4-(N-succinocarboxamide)-imidazole <=> 1-(5'-Phosphoribosyl)-5-amino-4-imidazolecarboxamide. 1-(5'-Phosphoribosyl)-5-amino-4-(N-succinocarboxamide)-imidazole <=> Fumarate + 1-(5'-Phosphoribosyl)-5-amino-4-imidazolecarboxamide (R04559, EC 4.3.2.2). Catalysed by adenylosuccinate lyase: purB (XNC1_2708).
1-(5'-Phosphoribosyl)-5-amino-4-imidazolecarboxamide <=> 1-(5'-Phosphoribosyl)-5-formamido-4-imidazolecarboxamide. 10-Formyltetrahydrofolate + 1-(5'-Phosphoribosyl)-5-amino-4-imidazolecarboxamide <=> Tetrahydrofolate + 1-(5'-Phosphoribosyl)-5-formamido-4-imidazolecarboxamide (R04560, EC 2.1.2.3). Catalysed by phosphoribosylaminoimidazolecarboxamide formyltransferase / IMP cyclohydrolase: purH.
(2S,3S)-3-Hydroxy-2-methylbutanoyl-CoA <=> 2-Methylacetoacetyl-CoA. (2S,3S)-3-Hydroxy-2-methylbutanoyl-CoA + NAD+ <=> 2-Methylacetoacetyl-CoA + NADH + H+ (R04203, EC 1.1.1.35). Catalysed by 3-hydroxyacyl-CoA dehydrogenase / enoyl-CoA hydratase / 3-hydroxybutyryl-CoA epimerase: fadJ; 3-hydroxyacyl-CoA dehydrogenase / enoyl-CoA hydratase / 3-hydroxybutyryl-CoA epimerase / enoyl-CoA isomerase: fadB.
(2S,3S)-3-Hydroxy-2-methylbutanoyl-CoA <=> 2-Methylbut-2-enoyl-CoA. (2S,3S)-3-Hydroxy-2-methylbutanoyl-CoA <=> 2-Methylbut-2-enoyl-CoA + H2O (R04204, EC 4.2.1.17). Catalysed by enoyl-CoA hydratase: paaF; 3-hydroxyacyl-CoA dehydrogenase / enoyl-CoA hydratase / 3-hydroxybutyryl-CoA epimerase: fadJ; 3-hydroxyacyl-CoA dehydrogenase / enoyl-CoA hydratase / 3-hydroxybutyryl-CoA epimerase / enoyl-CoA isomerase: fadB.
2-Octaprenyl-6-methoxy-1,4-benzoquinone <=> 2-Octaprenyl-3-methyl-6-methoxy-1,4-benzoquinone. 2-Octaprenyl-6-methoxy-1,4-benzoquinone + S-Adenosyl-L-methionine <=> 2-Octaprenyl-3-methyl-6-methoxy-1,4-benzoquinone + S-Adenosyl-L-homocysteine (R04990). Catalysed by demethylmenaquinone methyltransferase / 2-methoxy-6-polyprenyl-1,4-benzoquinol methylase: ubiE.
2-Octaprenyl-3-methyl-5-hydroxy-6-methoxy-1,4-benzoquinone <=> Ubiquinone-8. 2-Octaprenyl-3-methyl-5-hydroxy-6-methoxy-1,4-benzoquinone + S-Adenosyl-L-methionine <=> Ubiquinone-8 + S-Adenosyl-L-homocysteine (R05614, EC 2.1.1.64). Catalysed by 2-polyprenyl-6-hydroxyphenyl methylase / 3-demethylubiquinone-9 3-methyltransferase: ubiG.
Very-long-chain acyl-CoA <=> Very-long-chain alpha-carboxyacyl-CoA. ATP + Very-long-chain acyl-CoA + HCO3- <=> ADP + Orthophosphate + Very-long-chain alpha-carboxyacyl-CoA (R13256, EC 6.4.1.-). Catalysed by acetyl-CoA/propionyl-CoA/long-chain acyl-CoA carboxylase, biotin carboxylase, biotin carboxyl carrier protein: accA.
UDP-glucose <=> D-Glucose 1-phosphate. UTP + D-Glucose 1-phosphate <=> Diphosphate + UDP-glucose (R00289, EC 2.7.7.9). Catalysed by UTP--glucose-1-phosphate uridylyltransferase: galU (XNC1_2488).
D-Fructose <=> D-Fructose 6-phosphate. ATP + D-Fructose <=> ADP + D-Fructose 6-phosphate (R00760, EC 2.7.1.4). Catalysed by fructokinase: mak (XNC1_3777).
(S)-3-Methyl-2-oxopentanoic acid + Enzyme N6-(lipoyl)lysine <=> [Dihydrolipoyllysine-residue (2-methylpropanoyl)transferase] S-(2-methylbutanoyl)dihydrolipoyllysine + CO2 (R04225, EC 1.2.4.4). Catalysed by 2-oxoisovalerate dehydrogenase E1 component: XNC1_1758.
Enzyme N6-(dihydrolipoyl)lysine + NAD+ <=> Enzyme N6-(lipoyl)lysine + NADH + H+ (R07618, EC 1.8.1.4). Catalysed by dihydrolipoyl dehydrogenase: lpd.

## Other genes on the map
glpE (XNC1_4474): thiosulfate:cyanide sulfurtransferase (rhodanese) [K02439; EC 2.8.1.1]
plsX (XNC1_2738): fatty acid\/phospholipid synthesis protein, methyltransferase domain [K03621; EC 2.3.1.274]
XNC1_0245: putative peptide monooxygenase [K10531; EC 1.14.13.195, 1.14.13.196]
XNC1_1222: Pyoverdine biosynthesis protein [K22874; EC 1.14.20.9, 1.14.20.10]
XNC1_1221: Pyoverdine biosynthesis protein [K22952; EC 4.1.99.24]

Name of this pathway: Biosynthesis of secondary metabolites - Xenorhabdus nematophila ATCC 19061
KEGG pathway xne01110

## Modules complete in this genome
Valine/isoleucine biosynthesis, pyruvate => valine / 2-oxobutanoate => isoleucine (M00019)
Cysteine biosynthesis, serine => cysteine (M00021)
Shikimate pathway, phosphoenolpyruvate + erythrose-4P => chorismate (M00022)
Tryptophan biosynthesis, chorismate => tryptophan (M00023)
Phenylalanine biosynthesis, chorismate => phenylpyruvate => phenylalanine (M00024)
Riboflavin biosynthesis, plants and bacteria, GTP => riboflavin/FMN/FAD (M00125)
Histidine biosynthesis, PRPP => histidine (M00026)
Glyoxylate cycle (M00012)
Menaquinone biosynthesis, chorismate (+ polyprenyl-PP) => menaquinol (M00116)
Ubiquinone biosynthesis, prokaryotes, chorismate (+ polyprenyl-PP) => ubiquinol (M00117)
Threonine biosynthesis, aspartate => homoserine => threonine (M00018)
Heme biosynthesis, plants and bacteria, glutamate => heme (M00121)
Leucine biosynthesis, 2-oxoisovalerate => 2-oxoisocaproate (M00432)
Siroheme biosynthesis, glutamyl-tRNA => siroheme (M00846)
